A KEGG organism pathway
Organism: Rhodobacterales bacterium HKCCA1288 (Prokaryotes > Bacteria > Alphaproteobacteria > unclassified Rhodobacterales)
Projected from a reference pathway through KEGG orthologs, so not all of it need apply to this organism.

## Reaction sequence 1
(1) Acetyl-CoA <=> Acetoacetyl-CoA. 2 Acetyl-CoA <=> CoA + Acetoacetyl-CoA (R00238, EC 2.3.1.9). Catalysed by acetyl-CoA C-acetyltransferase: I3V23_08435.
(2) Acetoacetyl-CoA <=> (R)-3-Hydroxybutanoyl-CoA. (R)-3-Hydroxybutanoyl-CoA + NADP+ <=> Acetoacetyl-CoA + NADPH + H+ (R01977, EC 1.1.1.36). Catalysed by acetoacetyl-CoA reductase: phbB (I3V23_08430).
(3) (R)-3-Hydroxybutanoyl-CoA <=> Crotonoyl-CoA. (R)-3-Hydroxybutanoyl-CoA <=> Crotonoyl-CoA + H2O (R03027, EC 4.2.1.55). Catalysed by 3-hydroxybutyryl-CoA dehydratase: I3V23_05985.
(4) Crotonoyl-CoA => (2S)-Ethylmalonyl-CoA. (2S)-Ethylmalonyl-CoA + NADP+ <=> Crotonoyl-CoA + CO2 + NADPH + H+ (R09291, EC 1.3.1.85). Catalysed by crotonyl-CoA carboxylase/reductase: ccrA (I3V23_06930).
(5) (2S)-Ethylmalonyl-CoA <=> (2R)-Ethylmalonyl-CoA (R09979, EC 5.1.99.1). Catalysed by methylmalonyl-CoA/ethylmalonyl-CoA epimerase: mce (I3V23_00435).
(6) (2R)-Ethylmalonyl-CoA <=> (2S)-Methylsuccinyl-CoA (R09292, EC 5.4.99.63). Catalysed by ethylmalonyl-CoA mutase: I3V23_06925.
(7) (2S)-Methylsuccinyl-CoA => 2-Methylfumaryl-CoA. (2S)-Methylsuccinyl-CoA + Electron-transferring flavoprotein <=> 2-Methylfumaryl-CoA + Reduced electron-transferring flavoprotein (R09293, EC 1.3.8.12). Catalysed by (2S)-methylsuccinyl-CoA dehydrogenase: I3V23_10315.
(8) 2-Methylfumaryl-CoA <=> L-erythro-3-Methylmalyl-CoA. L-erythro-3-Methylmalyl-CoA <=> 2-Methylfumaryl-CoA + H2O (R05076, EC 4.2.1.148). Catalysed by 2-methylfumaryl-CoA hydratase: I3V23_06865.
(9) L-erythro-3-Methylmalyl-CoA <=> Propanoyl-CoA + Glyoxylate. Propanoyl-CoA + Glyoxylate <=> L-erythro-3-Methylmalyl-CoA (R00934, EC 4.1.3.24). Catalysed by malyl-CoA/(S)-citramalyl-CoA lyase: I3V23_08345.
(10) Glyoxylate <=> L-Malyl-CoA. L-Malyl-CoA <=> Acetyl-CoA + Glyoxylate (R00473, EC 4.1.3.24). Catalysed by malyl-CoA/(S)-citramalyl-CoA lyase: I3V23_08345.
(11) L-Malyl-CoA => (S)-Malate. L-Malyl-CoA + H2O <=> (S)-Malate + CoA (R10612, EC 3.1.2.30). Catalysed by (3S)-malyl-CoA thioesterase: I3V23_06850.
(12) From the product of step 9: Propanoyl-CoA => (S)-Methylmalonyl-CoA. ATP + Propanoyl-CoA + HCO3- <=> ADP + Orthophosphate + (S)-Methylmalonyl-CoA (R01859, EC 6.4.1.3). Catalysed by propionyl-CoA carboxylase alpha subunit: I3V23_05810; propionyl-CoA carboxylase beta subunit: I3V23_05790.
(13) (S)-Methylmalonyl-CoA => (R)-Methylmalonyl-CoA. (R)-Methylmalonyl-CoA <=> (S)-Methylmalonyl-CoA (R02765, EC 5.1.99.1). Catalysed by methylmalonyl-CoA/ethylmalonyl-CoA epimerase: mce.
(14) (R)-Methylmalonyl-CoA <=> Succinyl-CoA (R00833, EC 5.4.99.2). Catalysed by methylmalonyl-CoA mutase: scpA (I3V23_05820).

## Reaction sequence 2
(1) Acetyl-CoA + Oxaloacetate <=> Citrate. Citrate + CoA <=> Acetyl-CoA + H2O + Oxaloacetate (R00351, EC 2.3.3.1). Catalysed by citrate synthase: gltA (I3V23_03565), I3V23_12180.
(2) Citrate => Isocitrate. Citrate <=> cis-Aconitate + H2O (R01325, EC 4.2.1.3). Catalysed by aconitate hydratase: acnA (I3V23_00585). Then: Isocitrate <=> cis-Aconitate + H2O (R01900, EC 4.2.1.3). Catalysed by aconitate hydratase: acnA. Alternatively: Citrate <=> Isocitrate (R01324, EC 4.2.1.3). Catalysed by aconitate hydratase: acnA.
(3) Isocitrate => 2-Oxoglutarate. Isocitrate + NADP+ <=> Oxalosuccinate + NADPH + H+ (R01899, EC 1.1.1.42). Catalysed by isocitrate dehydrogenase: I3V23_01590, I3V23_04270. Then: Oxalosuccinate <=> 2-Oxoglutarate + CO2 (R00268, EC 1.1.1.42). Catalysed by isocitrate dehydrogenase: I3V23_01590, I3V23_04270. Alternatively: Isocitrate + NADP+ <=> 2-Oxoglutarate + CO2 + NADPH + H+ (R00267, EC 1.1.1.42). Catalysed by isocitrate dehydrogenase: I3V23_01590, I3V23_04270.
(4) 2-Oxoglutarate + Enzyme N6-(lipoyl)lysine => [Dihydrolipoyllysine-residue succinyltransferase] S-succinyldihydrolipoyllysine. 2-Oxoglutarate + Thiamin diphosphate <=> 3-Carboxy-1-hydroxypropyl-ThPP + CO2 (R00621, EC 1.2.4.2). Catalysed by 2-oxoglutarate dehydrogenase E1 component: I3V23_06825. Then: 3-Carboxy-1-hydroxypropyl-ThPP + Enzyme N6-(lipoyl)lysine <=> [Dihydrolipoyllysine-residue succinyltransferase] S-succinyldihydrolipoyllysine + Thiamin diphosphate (R03316, EC 1.2.4.2). Catalysed by 2-oxoglutarate dehydrogenase E1 component: I3V23_06825. Alternatively: 2-Oxoglutarate + Enzyme N6-(lipoyl)lysine <=> [Dihydrolipoyllysine-residue succinyltransferase] S-succinyldihydrolipoyllysine + CO2 (R01700, EC 1.2.4.2). Catalysed by 2-oxoglutarate dehydrogenase E1 component: I3V23_06825.
(5) [Dihydrolipoyllysine-residue succinyltransferase] S-succinyldihydrolipoyllysine => Succinyl-CoA + Enzyme N6-(dihydrolipoyl)lysine. Succinyl-CoA + Enzyme N6-(dihydrolipoyl)lysine <=> CoA + [Dihydrolipoyllysine-residue succinyltransferase] S-succinyldihydrolipoyllysine (R02570, EC 2.3.1.61). Catalysed by 2-oxoglutarate dehydrogenase E2 component (dihydrolipoamide succinyltransferase): odhB (I3V23_06820).
(6) Enzyme N6-(dihydrolipoyl)lysine => Enzyme N6-(lipoyl)lysine. Enzyme N6-(dihydrolipoyl)lysine + NAD+ <=> Enzyme N6-(lipoyl)lysine + NADH + H+ (R07618, EC 1.8.1.4). Catalysed by dihydrolipoyl dehydrogenase: lpdA (I3V23_01240), lpdA (I3V23_11040).
(7) Succinyl-CoA <=> Succinate. ATP + Succinate + CoA <=> ADP + Orthophosphate + Succinyl-CoA (R00405, EC 6.2.1.5). Catalysed by succinyl-CoA synthetase alpha subunit: sucD (I3V23_06830); succinyl-CoA synthetase beta subunit: sucC (I3V23_06835).
(8) Succinate <=> Fumarate. Quinone + Succinate <=> Hydroquinone + Fumarate (R02164, EC 1.3.5.1). Catalysed by succinate dehydrogenase flavoprotein subunit: I3V23_06880; succinate dehydrogenase iron-sulfur subunit: I3V23_06895; succinate dehydrogenase cytochrome b subunit: sdhC (I3V23_06870); succinate dehydrogenase membrane anchor subunit: sdhD (I3V23_06875).
(9) Fumarate <=> (S)-Malate. (S)-Malate <=> Fumarate + H2O (R01082, EC 4.2.1.2). Catalysed by fumarate hydratase, class II: fumC (I3V23_01940).
(10) (S)-Malate <=> Oxaloacetate. (S)-Malate + NAD+ <=> Oxaloacetate + NADH + H+ (R00342, EC 1.1.1.37). Catalysed by malate dehydrogenase: mdh (I3V23_06840).

## Reaction sequence 3
(1) Glycerone phosphate <=> D-Glyceraldehyde 3-phosphate. D-Glyceraldehyde 3-phosphate <=> Glycerone phosphate (R01015, EC 5.3.1.1). Catalysed by triosephosphate isomerase (TIM): I3V23_01255.
(2) D-Glyceraldehyde 3-phosphate <=> 3-Phospho-D-glyceroyl phosphate. D-Glyceraldehyde 3-phosphate + Orthophosphate + NAD+ <=> 3-Phospho-D-glyceroyl phosphate + NADH + H+ (R01061, EC 1.2.1.12). Catalysed by glyceraldehyde 3-phosphate dehydrogenase (phosphorylating): gap (I3V23_03870), gap (I3V23_03890), I3V23_07270.
(3) 3-Phospho-D-glyceroyl phosphate <=> 3-Phospho-D-glycerate. ATP + 3-Phospho-D-glycerate <=> ADP + 3-Phospho-D-glyceroyl phosphate (R01512, EC 2.7.2.3). Catalysed by phosphoglycerate kinase: I3V23_03895.
(4) 3-Phospho-D-glycerate <=> 2-Phospho-D-glycerate. 2-Phospho-D-glycerate <=> 3-Phospho-D-glycerate (R01518, EC 5.4.2.12). Catalysed by 2,3-bisphosphoglycerate-independent phosphoglycerate mutase: I3V23_08705.
(5) 2-Phospho-D-glycerate <=> Phosphoenolpyruvate. 2-Phospho-D-glycerate <=> Phosphoenolpyruvate + H2O (R00658, EC 4.2.1.11). Catalysed by enolase 1/2/3: eno (I3V23_03635).
(6) Phosphoenolpyruvate => Pyruvate. ATP + Pyruvate <=> ADP + Phosphoenolpyruvate (R00200, EC 2.7.1.40). Catalysed by pyruvate kinase: pyk (I3V23_09700).

## Reaction sequence 4
(1) D-Fructose 6-phosphate + D-Glyceraldehyde 3-phosphate <=> D-Erythrose 4-phosphate + D-Xylulose 5-phosphate (R01067, EC 2.2.1.1). Catalysed by transketolase: tkt (I3V23_03860), I3V23_05475, I3V23_05480, I3V23_05490.
(2) D-Erythrose 4-phosphate + D-Fructose 6-phosphate <=> Sedoheptulose 7-phosphate + D-Glyceraldehyde 3-phosphate. Sedoheptulose 7-phosphate + D-Glyceraldehyde 3-phosphate <=> D-Erythrose 4-phosphate + D-Fructose 6-phosphate (R08575, EC 2.2.1.2). Catalysed by transaldolase: fsa (I3V23_01175).
(3) Sedoheptulose 7-phosphate + D-Glyceraldehyde 3-phosphate <=> D-Ribose 5-phosphate + D-Xylulose 5-phosphate (R01641, EC 2.2.1.1). Catalysed by transketolase: tkt, I3V23_05475, I3V23_05480, I3V23_05490.
(4) D-Xylulose 5-phosphate <=> D-Ribulose 5-phosphate. D-Ribulose 5-phosphate <=> D-Xylulose 5-phosphate (R01529, EC 5.1.3.1). Catalysed by ribulose-phosphate 3-epimerase: I3V23_06935.
(5) D-Ribulose 5-phosphate <=> D-Ribose 5-phosphate. D-Ribose 5-phosphate <=> D-Ribulose 5-phosphate (R01056, EC 5.3.1.6). Catalysed by ribose 5-phosphate isomerase A: rpiA (I3V23_12055).

## Reaction sequence 5
(1) beta-D-Glucose 6-phosphate => D-Glucono-1,5-lactone 6-phosphate. beta-D-Glucose 6-phosphate + NADP+ <=> D-Glucono-1,5-lactone 6-phosphate + NADPH + H+ (R02736, EC 1.1.1.363, 1.1.1.49). Catalysed by glucose-6-phosphate 1-dehydrogenase: zwf (I3V23_01415).
(2) D-Glucono-1,5-lactone 6-phosphate => 6-Phospho-D-gluconate. D-Glucono-1,5-lactone 6-phosphate + H2O <=> 6-Phospho-D-gluconate (R02035, EC 3.1.1.31). Catalysed by 6-phosphogluconolactonase: pgl (I3V23_01420).
(3) 6-Phospho-D-gluconate => 2-Dehydro-3-deoxy-6-phospho-D-gluconate. 6-Phospho-D-gluconate <=> 2-Dehydro-3-deoxy-6-phospho-D-gluconate + H2O (R02036, EC 4.2.1.12). Catalysed by phosphogluconate dehydratase: I3V23_03220.
(4) 2-Dehydro-3-deoxy-6-phospho-D-gluconate <=> D-Glyceraldehyde 3-phosphate + Pyruvate (R05605, EC 4.1.2.14). Catalysed by 2-dehydro-3-deoxyphosphogluconate aldolase / (4S)-4-hydroxy-2-oxoglutarate aldolase: eda (I3V23_03215).

## Reaction sequence 6
(1) Glycine + Lipoylprotein <=> [Protein]-S8-aminomethyldihydrolipoyllysine + CO2 (R03425, EC 1.4.4.2). Catalysed by glycine cleavage system P protein (glycine dehydrogenase): gcvP (I3V23_06735).
(2) [Protein]-S8-aminomethyldihydrolipoyllysine + Tetrahydrofolate <=> Dihydrolipoylprotein + 5,10-Methylenetetrahydrofolate + Ammonia (R04125, EC 2.1.2.10). Catalysed by glycine cleavage system T protein (aminomethyltransferase): gcvT (I3V23_06745).
(3) Dihydrolipoylprotein => Lipoylprotein. Dihydrolipoylprotein + NAD+ <=> Lipoylprotein + NADH + H+ (R03815, EC 1.8.1.4). Catalysed by dihydrolipoyl dehydrogenase: lpdA.
(4) From the substrate of step 2: Glycine + Tetrahydrofolate => Ammonia + 5,10-Methylenetetrahydrofolate. Glycine + Tetrahydrofolate + NAD+ <=> 5,10-Methylenetetrahydrofolate + Ammonia + CO2 + NADH + H+ (R01221, EC 1.4.1.27). Catalysed by glycine cleavage system P protein (glycine dehydrogenase): gcvP; dihydrolipoyl dehydrogenase: lpdA; glycine cleavage system T protein (aminomethyltransferase): gcvT; glycine cleavage system H protein: gcvH (I3V23_06740).

## Reaction sequence 7
(1) 3-Phospho-D-glycerate => 3-Phosphonooxypyruvate. 3-Phospho-D-glycerate + NAD+ <=> 3-Phosphonooxypyruvate + NADH + H+ (R01513, EC 1.1.1.95). Catalysed by D-3-phosphoglycerate dehydrogenase / 2-oxoglutarate reductase: I3V23_01140, I3V23_02170, I3V23_08920.
(2) 3-Phosphonooxypyruvate => O-Phospho-L-serine. O-Phospho-L-serine + 2-Oxoglutarate <=> 3-Phosphonooxypyruvate + L-Glutamate (R04173, EC 2.6.1.52). Catalysed by phosphoserine aminotransferase: I3V23_08925.
(3) O-Phospho-L-serine => L-Serine. O-Phospho-L-serine + H2O <=> L-Serine + Orthophosphate (R00582, EC 3.1.3.3). Catalysed by phosphoserine phosphatase: serB (I3V23_09025).

## Reaction sequence 8
(1) L-Serine => O-Acetyl-L-serine. L-Serine + Acetyl-CoA <=> O-Acetyl-L-serine + CoA (R00586, EC 2.3.1.30). Catalysed by serine O-acetyltransferase: cysE (I3V23_02600).
(2) O-Acetyl-L-serine + Hydrogen sulfide => L-Cysteine. O-Acetyl-L-serine + Hydrogen sulfide <=> L-Cysteine + Acetate (R00897, EC 2.5.1.47). Catalysed by cysteine synthase: I3V23_01990.

## Reaction sequence 9
(1) (S)-Malate <=> Pyruvate + CO2. (S)-Malate + NADP+ <=> Pyruvate + CO2 + NADPH + H+ (R00216, EC 1.1.1.40). Catalysed by malate dehydrogenase (oxaloacetate-decarboxylating)(NADP+): I3V23_09245, I3V23_12245.
(2) Pyruvate => Phosphoenolpyruvate. ATP + Pyruvate + Orthophosphate <=> AMP + Phosphoenolpyruvate + Diphosphate (R00206, EC 2.7.9.1). Catalysed by pyruvate, orthophosphate dikinase: I3V23_04770.

## Reaction sequence 10 (genes listed for only part of it)
(1) CO2 + D-Ribulose 1,5-bisphosphate => 3-Phospho-D-glycerate. Reaction R00024. No gene is listed for this step.
(2) 3-Phospho-D-glycerate <=> 3-Phospho-D-glyceroyl phosphate. Reaction R01512 (I3V23_03895), as in step 3 of reaction sequence 3.
(3) 3-Phospho-D-glyceroyl phosphate <=> D-Glyceraldehyde 3-phosphate. Reaction R01061 (gap, I3V23_07270), as in step 2 of reaction sequence 3.
(4) D-Glyceraldehyde 3-phosphate <=> Glycerone phosphate. Reaction R01015 (I3V23_01255), as in step 1 of reaction sequence 3.
(5) D-Glyceraldehyde 3-phosphate + Glycerone phosphate <=> D-Fructose 1,6-bisphosphate. D-Fructose 1,6-bisphosphate <=> Glycerone phosphate + D-Glyceraldehyde 3-phosphate (R01068, EC 4.1.2.13). Catalysed by fructose-bisphosphate aldolase, class I: I3V23_01925; fructose-bisphosphate aldolase, class II: I3V23_02135, I3V23_09060.
(6) D-Fructose 1,6-bisphosphate => D-Fructose 6-phosphate. D-Fructose 1,6-bisphosphate + H2O <=> D-Fructose 6-phosphate + Orthophosphate (R00762, EC 3.1.3.11). Catalysed by fructose-1,6-bisphosphatase I: I3V23_09065; fructose-1,6-bisphosphatase II / sedoheptulose-1,7-bisphosphatase: glpX (I3V23_12210).
(7) D-Fructose 6-phosphate + D-Glyceraldehyde 3-phosphate <=> D-Erythrose 4-phosphate + D-Xylulose 5-phosphate. Reaction R01067 (tkt, I3V23_05475, I3V23_05480, I3V23_05490), as in step 1 of reaction sequence 4.
(8) D-Erythrose 4-phosphate + Glycerone phosphate => Sedoheptulose 1,7-bisphosphate. Sedoheptulose 1,7-bisphosphate <=> Glycerone phosphate + D-Erythrose 4-phosphate (R01829, EC 4.1.2.13). Catalysed by fructose-bisphosphate aldolase, class I: I3V23_01925; fructose-bisphosphate aldolase, class II: I3V23_02135, I3V23_09060.
(9) From the product of step 7: D-Erythrose 4-phosphate + D-Fructose 6-phosphate <=> Sedoheptulose 7-phosphate + D-Glyceraldehyde 3-phosphate. Reaction R08575 (fsa), as in step 2 of reaction sequence 4.
(10) From the product of step 8: Sedoheptulose 1,7-bisphosphate => Sedoheptulose 7-phosphate. Sedoheptulose 1,7-bisphosphate + H2O <=> Sedoheptulose 7-phosphate + Orthophosphate (R01845, EC 3.1.3.11, 3.1.3.37). Catalysed by fructose-1,6-bisphosphatase II / sedoheptulose-1,7-bisphosphatase: glpX.
(11) Sedoheptulose 7-phosphate + D-Glyceraldehyde 3-phosphate <=> D-Ribose 5-phosphate + D-Xylulose 5-phosphate. Reaction R01641 (tkt, I3V23_05475, I3V23_05480, I3V23_05490), as in step 3 of reaction sequence 4.
(12) D-Ribose 5-phosphate <=> D-Ribulose 5-phosphate. Reaction R01056 (rpiA), as in step 5 of reaction sequence 4.
(13) From the product of step 11: D-Xylulose 5-phosphate <=> D-Ribulose 5-phosphate. Reaction R01529 (I3V23_06935), as in step 4 of reaction sequence 4.
(14) D-Ribulose 5-phosphate => D-Ribulose 1,5-bisphosphate. Reaction R01523. No gene is listed for this step.

## Reaction sequence 11 (genes listed for only part of it)
(1) Acetyl-CoA => Malonyl-CoA. ATP + Acetyl-CoA + HCO3- <=> ADP + Orthophosphate + Malonyl-CoA (R00742, EC 6.4.1.2). Catalysed by acetyl-CoA carboxylase, biotin carboxylase subunit: accC (I3V23_04700); acetyl-CoA carboxylase carboxyl transferase subunit alpha: I3V23_08350; acetyl-CoA carboxylase carboxyl transferase subunit beta: I3V23_09640; acetyl-CoA carboxylase biotin carboxyl carrier protein: accB (I3V23_04695).
(2) Malonyl-CoA => 3-Oxopropanoate. Reaction R00740. No gene is listed for this step.
(3) 3-Oxopropanoate => 3-Hydroxypropanoate. Reaction R09289. No gene is listed for this step.
(4) 3-Hydroxypropanoate => 3-Hydroxypropionyl-CoA. Reaction R09286. No gene is listed for this step.
(5) 3-Hydroxypropionyl-CoA => Propenoyl-CoA. Reaction R03045. No gene is listed for this step.
(6) Propenoyl-CoA => Propanoyl-CoA. Reaction R00919. No gene is listed for this step.
(7) Propanoyl-CoA => (S)-Methylmalonyl-CoA. Reaction R01859 (I3V23_05810, I3V23_05790), as in step 12 of reaction sequence 1.
(8) (S)-Methylmalonyl-CoA => (R)-Methylmalonyl-CoA. Reaction R02765 (mce), as in step 13 of reaction sequence 1.
(9) (R)-Methylmalonyl-CoA => Succinyl-CoA. Reaction R00833 (scpA), as in step 14 of reaction sequence 1.
(10) Succinyl-CoA <=> Succinate. Reaction R00406. No gene is listed for this step.
(11) Succinate <=> Fumarate. Reaction R02164 (I3V23_06880, I3V23_06895, sdhC, sdhD), as in step 8 of reaction sequence 2.
(12) Fumarate <=> (S)-Malate. Reaction R01082 (fumC), as in step 9 of reaction sequence 2.
(13) (S)-Malate <=> L-Malyl-CoA. Reaction R00406. No gene is listed for this step.
(14) L-Malyl-CoA <=> Acetyl-CoA + Glyoxylate. Reaction R00473 (I3V23_08345), as in step 10 of reaction sequence 1.
(15) From the product of step 6: Propanoyl-CoA <=> L-erythro-3-Methylmalyl-CoA. Reaction R00934 (I3V23_08345), as in step 9 of reaction sequence 1.
(16) L-erythro-3-Methylmalyl-CoA <=> 2-Methylfumaryl-CoA. Reaction R05076 (I3V23_06865), as in step 8 of reaction sequence 1.
(17) 2-Methylfumaryl-CoA => 3-Methylfumaryl-CoA. Reaction R09283. No gene is listed for this step.
(18) 3-Methylfumaryl-CoA => (3S)-Citramalyl-CoA. Reaction R09282. No gene is listed for this step.
(19) (3S)-Citramalyl-CoA <=> Acetyl-CoA + Pyruvate (R00237, EC 4.1.3.25). Catalysed by malyl-CoA/(S)-citramalyl-CoA lyase: I3V23_08345.

## Reaction sequence 12 (genes listed for only part of it)
(1) beta-D-Glucose 6-phosphate => D-Glucono-1,5-lactone 6-phosphate. Reaction R02736 (zwf), as in step 1 of reaction sequence 5. Alternatively: beta-D-Glucose 6-phosphate + NAD+ <=> D-Glucono-1,5-lactone 6-phosphate + NADH + H+ (R10907, EC 1.1.1.363). Catalysed by glucose-6-phosphate 1-dehydrogenase: zwf.
(2) D-Glucono-1,5-lactone 6-phosphate => 6-Phospho-D-gluconate. Reaction R02035 (pgl), as in step 2 of reaction sequence 5.
(3) 6-Phospho-D-gluconate => D-Ribulose 5-phosphate. Reaction R01528 or R10221. No gene is listed for this step.
(4) D-Ribulose 5-phosphate <=> D-Xylulose 5-phosphate. Reaction R01529 (I3V23_06935), as in step 4 of reaction sequence 4.
(5) From the product of step 3: D-Ribulose 5-phosphate <=> D-Ribose 5-phosphate. Reaction R01056 (rpiA), as in step 5 of reaction sequence 4.
(6) D-Ribose 5-phosphate + D-Xylulose 5-phosphate <=> Sedoheptulose 7-phosphate + D-Glyceraldehyde 3-phosphate. Reaction R01641 (tkt, I3V23_05475, I3V23_05480, I3V23_05490), as in step 3 of reaction sequence 4.
(7) Sedoheptulose 7-phosphate + D-Glyceraldehyde 3-phosphate <=> D-Erythrose 4-phosphate + D-Fructose 6-phosphate. Reaction R08575 (fsa), as in step 2 of reaction sequence 4.
(8) D-Erythrose 4-phosphate + D-Xylulose 5-phosphate <=> D-Fructose 6-phosphate + D-Glyceraldehyde 3-phosphate. Reaction R01067 (tkt, I3V23_05475, I3V23_05480, I3V23_05490), as in step 1 of reaction sequence 4.
(9) D-Fructose 6-phosphate <=> alpha-D-Glucose 6-phosphate. alpha-D-Glucose 6-phosphate <=> D-Fructose 6-phosphate (R13199, EC 5.3.1.9). Catalysed by glucose-6-phosphate isomerase: pgi (I3V23_01425).
(10) alpha-D-Glucose 6-phosphate <=> beta-D-Glucose 6-phosphate (R02739, EC 5.3.1.9). Catalysed by glucose-6-phosphate isomerase: pgi.

## Reaction sequence 13 (genes listed for only part of it)
(1) Glycine => L-Serine. 5,10-Methylenetetrahydrofolate + Glycine + H2O <=> Tetrahydrofolate + L-Serine (R00945, EC 2.1.2.1). Catalysed by glycine hydroxymethyltransferase: I3V23_12235.
(2) L-Serine => Hydroxypyruvate. L-Serine + Glyoxylate <=> Hydroxypyruvate + Glycine (R00588, EC 2.6.1.45). Catalysed by alanine-glyoxylate transaminase / serine-glyoxylate transaminase / serine-pyruvate transaminase: I3V23_01530, I3V23_06955.
(3) Hydroxypyruvate => D-Glycerate. Reaction R01388. No gene is listed for this step.
(4) D-Glycerate => 2-Phospho-D-glycerate. D-Glycerate + ATP <=> 2-Phospho-D-glycerate + ADP (R08572, EC 2.7.1.165). Catalysed by glycerate 2-kinase: I3V23_06145.
(5) 2-Phospho-D-glycerate <=> Phosphoenolpyruvate. Reaction R00658 (eno), as in step 5 of reaction sequence 3.
(6) Phosphoenolpyruvate => Oxaloacetate. Reaction R00345. No gene is listed for this step.
(7) Oxaloacetate <=> (S)-Malate. Reaction R00342 (mdh), as in step 10 of reaction sequence 2.
(8) (S)-Malate => L-Malyl-CoA. Reaction R01256. No gene is listed for this step.
(9) L-Malyl-CoA <=> Glyoxylate. Reaction R00473 (I3V23_08345), as in step 10 of reaction sequence 1.
(10) Glyoxylate => Glycine. Reaction R00588 (I3V23_01530, I3V23_06955), as in step 2 of reaction sequence 13.

## Further reactions
* Crotonoyl-CoA <=> (S)-3-Hydroxybutanoyl-CoA. (S)-3-Hydroxybutanoyl-CoA <=> Crotonoyl-CoA + H2O (R03026, EC 4.2.1.150). Catalysed by short-chain-enoyl-CoA hydratase: I3V23_09995.
* Pyruvate => Oxaloacetate. ATP + Pyruvate + HCO3- <=> ADP + Orthophosphate + Oxaloacetate (R00344, EC 6.4.1.1). Catalysed by pyruvate carboxylase: I3V23_13075.
* alpha-D-Glucose => alpha-D-Glucose 6-phosphate. ATP + alpha-D-Glucose <=> ADP + alpha-D-Glucose 6-phosphate (R01786, EC 2.7.1.2). Catalysed by glucokinase: I3V23_03260.
* Glyoxylate + L-Glutamate => 2-Oxoglutarate + Glycine. Glycine + 2-Oxoglutarate <=> Glyoxylate + L-Glutamate (R00372, EC 2.6.1.44). Catalysed by alanine-glyoxylate transaminase / serine-glyoxylate transaminase / serine-pyruvate transaminase: I3V23_01530, I3V23_06955.
* Glyoxylate => Glycine. L-Alanine + Glyoxylate <=> Pyruvate + Glycine (R00369, EC 2.6.1.44). Catalysed by alanine-glyoxylate transaminase / serine-glyoxylate transaminase / serine-pyruvate transaminase: I3V23_01530, I3V23_06955.
* Acetate => Acetyl-CoA. ATP + Acetate + CoA <=> AMP + Diphosphate + Acetyl-CoA (R00235, EC 6.2.1.1). Catalysed by acetyl-CoA synthetase: acs (I3V23_10945).
* Formate + Tetrahydrofolate => 10-Formyltetrahydrofolate. Tetrahydrofolate + Formate + ATP <=> ADP + Orthophosphate + 10-Formyltetrahydrofolate (R00943, EC 6.3.4.3). Catalysed by formate--tetrahydrofolate ligase: I3V23_11515.
* 10-Formyltetrahydrofolate => 5,10-Methenyltetrahydrofolate. 5,10-Methenyltetrahydrofolate + H2O <=> 10-Formyltetrahydrofolate + H+ (R01655, EC 3.5.4.9). Catalysed by methylenetetrahydrofolate dehydrogenase (NADP+) / methenyltetrahydrofolate cyclohydrolase: folD (I3V23_11510).
* 5,10-Methenyltetrahydrofolate => 5,10-Methylenetetrahydrofolate. 5,10-Methylenetetrahydrofolate + NADP+ <=> 5,10-Methenyltetrahydrofolate + NADPH (R01220, EC 1.5.1.5). Catalysed by methylenetetrahydrofolate dehydrogenase (NADP+) / methenyltetrahydrofolate cyclohydrolase: folD.
* 5,10-Methylenetetrahydrofolate => 5-Methyltetrahydrofolate. 5-Methyltetrahydrofolate + NAD+ <=> 5,10-Methylenetetrahydrofolate + NADH + H+ (R07168, EC 1.5.1.54). Catalysed by methylenetetrahydrofolate reductase (NADH): I3V23_01565, metF (I3V23_06115).
* 3-Oxopropanoate => Acetyl-CoA. 3-Oxopropanoate + CoA + NAD+ <=> Acetyl-CoA + CO2 + NADH + H+ (R00705, EC 1.2.1.18, 1.2.1.27). Catalysed by malonate-semialdehyde dehydrogenase (acetylating) / methylmalonate-semialdehyde dehydrogenase: I3V23_03420.
* 3-Oxopropanoate => Acetyl-CoA. 3-Oxopropanoate + CoA + NADP+ <=> Acetyl-CoA + CO2 + NADPH + H+ (R00706, EC 1.2.1.18). Catalysed by malonate-semialdehyde dehydrogenase (acetylating) / methylmalonate-semialdehyde dehydrogenase: I3V23_03420.
* Trimethylamine => 2-(Methylthio)ethanesulfonate. Trimethylamine + Coenzyme M <=> 2-(Methylthio)ethanesulfonate + Dimethylamine (R09124, EC 2.1.1.250). Catalysed by trimethylamine---corrinoid protein Co-methyltransferase: I3V23_00390, I3V23_02870.
* 2-Dehydro-3-deoxy-D-gluconate => 2-Dehydro-3-deoxy-6-phospho-D-gluconate. ATP + 2-Dehydro-3-deoxy-D-gluconate <=> ADP + 2-Dehydro-3-deoxy-6-phospho-D-gluconate (R01541, EC 2.7.1.45). Catalysed by 2-dehydro-3-deoxygluconokinase: I3V23_05335.
* Oxaloacetate => Phosphoenolpyruvate. ATP + Oxaloacetate <=> ADP + Phosphoenolpyruvate + CO2 (R00341, EC 4.1.1.49). Catalysed by phosphoenolpyruvate carboxykinase (ATP): I3V23_10330.
* D-Ribose 5-phosphate <=> 5-Phospho-alpha-D-ribose 1-diphosphate. ATP + D-Ribose 5-phosphate <=> AMP + 5-Phospho-alpha-D-ribose 1-diphosphate (R01049, EC 2.7.6.1). Catalysed by ribose-phosphate pyrophosphokinase: I3V23_06010.
* 2-Oxoglutarate <=> L-Glutamate. L-Glutamate + NADP+ + H2O <=> 2-Oxoglutarate + Ammonia + NADPH + H+ (R00248, EC 1.4.1.3). Catalysed by glutamate dehydrogenase (NAD(P)+): I3V23_11735.
* (Z)-But-2-ene-1,2,3-tricarboxylate <=> (2S,3R)-3-Hydroxybutane-1,2,3-tricarboxylate. (2S,3R)-3-Hydroxybutane-1,2,3-tricarboxylate <=> (Z)-But-2-ene-1,2,3-tricarboxylate + H2O (R04425, EC 4.2.1.99). Catalysed by aconitate hydratase A / 2-methylisocitrate dehydratase: acnA.
* (S)-Malate <=> Acetyl-CoA + Glyoxylate. (S)-Malate + CoA <=> Acetyl-CoA + H2O + Glyoxylate (R00472, EC 2.3.3.9). Catalysed by malate synthase: I3V23_00230.
* Pyruvate => Acetyl-CoA. Pyruvate + CoA + NAD+ <=> Acetyl-CoA + CO2 + NADH + H+ (R00209, EC 1.2.1.104). Catalysed by pyruvate dehydrogenase E1 component subunit alpha: pdhA (I3V23_03915); pyruvate dehydrogenase E1 component subunit beta: I3V23_03920; dihydrolipoyl dehydrogenase: lpdA; pyruvate dehydrogenase E2 component (dihydrolipoyllysine-residue acetyltransferase): I3V23_03925.
* (S)-3-Hydroxybutanoyl-CoA <=> Acetoacetyl-CoA. (S)-3-Hydroxybutanoyl-CoA + NADP+ <=> Acetoacetyl-CoA + NADPH + H+ (R01976, EC 1.1.1.157). Catalysed by 3-hydroxybutyryl-CoA dehydrogenase: I3V23_10370.
* 2-Oxoglutarate => Succinyl-CoA. 2-Oxoglutarate + CoA + NAD+ <=> Succinyl-CoA + CO2 + NADH + H+ (R08549, EC 1.2.1.105). Catalysed by 2-oxoglutarate dehydrogenase E1 component: I3V23_06825; dihydrolipoyl dehydrogenase: lpdA; 2-oxoglutarate dehydrogenase E2 component (dihydrolipoamide succinyltransferase): odhB.
* alpha-D-Glucose 6-phosphate <=> beta-D-Fructose 6-phosphate (R02740, EC 5.3.1.9). Catalysed by glucose-6-phosphate isomerase: pgi.
* L-Serine => Ammonia + Pyruvate. L-Serine <=> Pyruvate + Ammonia (R00220, EC 4.3.1.17, 4.3.1.19). Catalysed by L-serine dehydratase: I3V23_08120; threonine dehydratase: I3V23_01535, I3V23_04000, ilvA (I3V23_08480).
* Formate => CO2. Formate + NAD+ <=> H+ + CO2 + NADH (R00519, EC 1.17.1.9). Catalysed by formate dehydrogenase major subunit: fdhF (I3V23_04430); formate dehydrogenase iron-sulfur subunit: I3V23_04435; formate dehydrogenase subunit delta: I3V23_04420; formate dehydrogenase subunit gamma: I3V23_04440.
* Formaldehyde => Formate. S-Formylglutathione + H2O <=> Formate + Glutathione (R00527, EC 3.1.2.12). Catalysed by S-formylglutathione hydrolase: fghA (I3V23_03910).
* Formaldehyde => Formate. S-(Hydroxymethyl)glutathione + NAD+ <=> S-Formylglutathione + NADH + H+ (R06983, EC 1.1.1.284). Catalysed by S-(hydroxymethyl)glutathione dehydrogenase / alcohol dehydrogenase: I3V23_03905.

This pathway is Carbon metabolism - Rhodobacterales bacterium HKCCA1288.
KEGG pathway rbx01200
Class: Pathway map

Carbon metabolism is the most basic aspect of life. This map presents an overall view of central carbon metabolism, where the number of carbons is shown for each compound denoted by a circle, excluding a cofactor (CoA, CoM, THF, or THMPT) that is replaced by an asterisk. The map contains carbon utilization pathways of glycolysis (map00010), pentose phosphate pathway (map00030), and citrate cycle (map00020), and six known carbon fixation pathways (map00710 and map00720) as well as some pathways of methane metabolism (map00680). The six carbon fixation pathways are: (1) reductive pentose phosphate cycle (Calvin cycle) in plants and cyanobacteria that perform oxygenic photosynthesis, (2) reductive citrate cycle in photosynthetic green sulfur bacteria and some chemolithoautotrophs, (3) 3-hydroxypropionate bi-cycle in photosynthetic green nonsulfur bacteria, two variants of 4-hydroxybutyrate pathways in Crenarchaeota called (4) hydroxypropionate-hydroxybutyrate cycle and (5) dicarboxylate-hydroxybutyrate cycle, and (6) reductive acetyl-CoA pathway in methanogenic bacteria.

## Modules complete in this genome
* Serine biosynthesis, glycerate-3P => serine (M00020)
* Cysteine biosynthesis, serine => cysteine (M00021)
* Citrate cycle, first carbon oxidation, oxaloacetate => 2-oxoglutarate (M00010)
* Citrate cycle, second carbon oxidation, 2-oxoglutarate => oxaloacetate (M00011)
* Glycolysis, core module involving three-carbon compounds (M00002)
* PRPP biosynthesis, ribose-5P => PRPP (M00005)
* Pentose phosphate pathway, non-oxidative phase, fructose-6P => ribose-5P (M00007)
* Entner-Doudoroff pathway, glucose-6P => glyceraldehyde-3P + pyruvate (M00008)
* Citrate cycle (TCA cycle, Krebs cycle) (M00009)
* Ethylmalonyl pathway (M00373)
* Propanoyl-CoA metabolism, propanoyl-CoA => succinyl-CoA (M00741)
* Glycine cleavage system (M00621)
* Pyruvate oxidation, pyruvate => acetyl-CoA (M00307)
* CAM (Crassulacean acid metabolism), light (M00169)
